Alanine, aspartate and glutamate metabolism in Vibrio nigripulchritudo
Subsystem of KBase model GCF_000801275.2, a genome-scale metabolic model of Vibrio nigripulchritudo. It holds 17 reactions and 31 genes.
The model file names no subsystems; reactions are grouped by the subsystem or pathway that their identifiers have in BiGG, VMH, KEGG or MetaCyc, so a group may be only a fragment of its pathway.

1. L-Aspartic acid:oxygen oxidoreductase (deaminating), EC 1.4.3.16, 1.4.3.2
   H2O + O2 + L-Aspartate -> NH3 + H2O2 + Oxaloacetate  (cytosol)
   Genes: VIBNI_RS00525
   KEGG R00357

2. L-Aspartate:2-oxoglutarate aminotransferase, EC 2.6.1.1
   2-Oxoglutarate + L-Aspartate <-> L-Glutamate + Oxaloacetate  (cytosol)
   Genes: VIBNI_RS24045 and VIBNI_RS25385 and VIBNI_RS15195 and VIBNI_RS02635 and VIBNI_RS11410 and VIBNI_RS09515
   KEGG R00355

3. L-glutamine:D-fructose-6-phosphate isomerase (deaminating), EC 2.6.1.16
   L-Glutamine + D-fructose-6-phosphate <-> L-Glutamate + D-Glucosamine phosphate  (cytosol)
   Genes: VIBNI_RS13700
   KEGG R00768

4. (S)-1-pyrroline-5-carboxylate:NAD+ oxidoreductase, EC 1.5.1.12
   2 H2O + NAD + 1-Pyrroline-5-carboxylate <-> NADH + L-Glutamate + H+  (cytosol)
   Genes: VIBNI_RS18860
   KEGG R00707

5. L-Glutamate:NAD+ oxidoreductase (deaminating), EC 1.4.1.2, 1.4.1.3, 1.4.1.4
   H2O + NAD + L-Glutamate <-> NADH + NH3 + 2-Oxoglutarate + H+  (cytosol)
   Genes: VIBNI_RS08500
   KEGG R00243

6. 4-Aminobutanoate:2-oxoglutarate aminotransferase, EC 2.6.1.19
   2-Oxoglutarate + GABA <-> L-Glutamate + 4-Oxobutanoate  (cytosol)
   Genes: VIBNI_RS22110 and VIBNI_RS21495
   KEGG R01648

7. L-Glutamate:ammonia ligase (ADP-forming), EC 6.3.1.2
   ATP + NH3 + L-Glutamate -> ADP + Phosphate + L-Glutamine + H+  (cytosol)
   Genes: VIBNI_RS16545
   KEGG R00253

8. L-aspartate:L-glutamine amido-ligase (AMP-forming), EC 6.3.5.4
   H2O + ATP + L-Aspartate + L-Glutamine -> PPi + AMP + L-Glutamate + 2 H+ + L-Asparagine  (cytosol)
   Genes: VIBNI_RS12265
   KEGG R00578

9. L-glutamate 1-carboxy-lyase (4-aminobutanoate-forming), EC 4.1.1.15
   L-Glutamate + H+ -> CO2 + GABA  (cytosol)
   Genes: VIBNI_RS25055 or (VIBNI_RS12080 and VIBNI_RS05355)
   KEGG R00261

10. L-Glutamate:NADP+ oxidoreductase (transaminating), EC 1.4.1.13
   NADP + 2 L-Glutamate <-> NADPH + 2-Oxoglutarate + L-Glutamine + H+  (cytosol)
   Genes: VIBNI_RS21165 and VIBNI_RS01365 and VIBNI_RS01375 and VIBNI_RS18900 and VIBNI_RS18135 and VIBNI_RS01380 and VIBNI_RS01370
   KEGG R00114

11. L-Glutamine amidohydrolase, EC 3.5.1.2, 3.5.1.38, 6.3.5.4
   H2O + L-Glutamine -> NH3 + L-Glutamate  (cytosol)
   Genes: VIBNI_RS00275
   KEGG R00256

12. Succinate-semialdehyde:NADP+ oxidoreductase, EC 1.2.1.16, 1.2.1.79
   H2O + NADP + 4-Oxobutanoate -> NADPH + Succinate + 2 H+  (cytosol)
   Genes: VIBNI_RS22115
   KEGG R00714

13. L-Alanine:glyoxylate aminotransferase, EC 2.6.1.44
   L-Alanine + Glyoxalate <-> Pyruvate + Glycine  (cytosol)
   Genes: VIBNI_RS14385
   KEGG R00369

14. L-Alanine:NAD+ oxidoreductase (deaminating), EC 1.4.1.1
   H2O + NAD + L-Alanine <-> NADH + NH3 + Pyruvate + H+  (cytosol)
   Genes: VIBNI_RS10985
   KEGG R00396

15. L-Citrulline:L-aspartate ligase (AMP-forming), EC 6.3.4.5
   ATP + L-Aspartate + Citrulline <-> PPi + AMP + 2 H+ + L-Argininosuccinate  (cytosol)
   Genes: VIBNI_RS17120
   KEGG R01954

16. 2-(Nomega-L-arginino)succinate arginine-lyase (fumarate-forming), EC 4.3.2.1
   L-Argininosuccinate <-> L-Arginine + Fumarate  (cytosol)
   Genes: VIBNI_RS17115
   KEGG R01086

17. L-Aspartate ammonia-lyase, EC 3.5.1.38, 4.3.1.1
   L-Aspartate <-> NH3 + Fumarate  (cytosol)
   Genes: VIBNI_RS15565
   KEGG R00490